AGORA2 Staphylococcus aureus M1034: Glycine, serine, alanine, and threonine metabolism
Organism: Staphylococcus aureus M1034
22 reactions and 23 genes.

- L-aspartate + ATP -> 4-Phospho-L-aspartate + ADP in the cytosol. aspartate kinase, irreversible, encoded by 1169259.3.1671.peg or 1169259.3.1735.peg.
- L-Aspartate 4-semialdehyde + Nicotinamide adenine dinucleotide phosphate + hydrogenphosphate <-> 4-Phospho-L-aspartate + proton + Nicotinamide adenine dinucleotide phosphate - reduced in the cytosol. aspartate-semialdehyde dehydrogenase (EC 1.2.1.11), encoded by 1169259.3.1670_2.peg.
- Choline + Nicotinamide adenine dinucleotide -> betaine aldehyde + proton + Nicotinamide adenine dinucleotide - reduced in the cytosol. choline dehydrogenase (EC 1.1.1.-, 1.1.1.1), encoded by WUS_RS06100.
- betaine aldehyde + Water + Nicotinamide adenine dinucleotide -> glycine betaine + 2 proton + Nicotinamide adenine dinucleotide - reduced in the cytosol. betaine-aldehyde dehydrogenase (EC 1.2.1.8), encoded by WUS_RS06095.
- betaine aldehyde + Water + Nicotinamide adenine dinucleotide phosphate -> glycine betaine + 2 proton + Nicotinamide adenine dinucleotide phosphate - reduced in the cytosol. betaine-aldehyde dehydrogenase (EC 1.2.1.8), encoded by WUS_RS06095.
- proton + 3-hydroxypyruvate + Nicotinamide adenine dinucleotide - reduced <-> D-glycerate + Nicotinamide adenine dinucleotide in the cytosol. glycerate dehydrogenase (EC 1.1.1.29), encoded by WUS_RS14845 or WUS_RS07530.
- proton + 3-hydroxypyruvate + Nicotinamide adenine dinucleotide phosphate - reduced <-> D-glycerate + Nicotinamide adenine dinucleotide phosphate in the cytosol. Glycerate dehydrogenase (NADP) (EC 1.1.1.79, 1.1.1.81), encoded by WUS_RS07530 or WUS_RS14845.
- L-homoserine + Nicotinamide adenine dinucleotide <-> L-Aspartate 4-semialdehyde + proton + Nicotinamide adenine dinucleotide - reduced in the cytosol. homoserine dehydrogenase (NADH) (EC 1.1.1.3), encoded by 1169259.3.1734.peg.
- L-homoserine + Nicotinamide adenine dinucleotide phosphate <-> L-Aspartate 4-semialdehyde + proton + Nicotinamide adenine dinucleotide phosphate - reduced in the cytosol. homoserine dehydrogenase (NADPH) (EC 1.1.1.3), encoded by 1169259.3.1734.peg.
- ATP + L-homoserine -> ADP + proton + O-phosphonato-L-homoserine(2-) in the cytosol. homoserine kinase (EC 2.7.1.39), encoded by 1169259.3.1732_6.peg.
- Water + O-phosphonato-L-homoserine(2-) -> hydrogenphosphate + L-threonine in the cytosol. Threonine Synthase (EC 4.2.3.1), encoded by 1169259.3.1733.peg.
- L-threonine -> Acetaldehyde + Glycine in the cytosol. Threonine aldolase, encoded by 1169259.3.1746.peg.
- Glycine + proton + Lipoylprotein -> S-Aminomethyldihydrolipoylprotein + Carbon dioxide in the cytosol. glycine-cleavage complex (EC 1.4.4.2), encoded by WUS_RS11470 or WUS_RS11465.
- S-Aminomethyldihydrolipoylprotein + 5,6,7,8-Tetrahydrofolate -> Dihydrolipolprotein + 5,10-Methylenetetrahydrofolate + Ammonium in the cytosol. glycine cleavage complex (EC 2.1.2.10), encoded by WUS_RS14985 and WUS_RS11460.
- Dihydrolipolprotein + Nicotinamide adenine dinucleotide -> proton + Lipoylprotein + Nicotinamide adenine dinucleotide - reduced in the cytosol. glycine-cleavage complex (EC 1.8.1.4), encoded by (unknown gene and WUS_RS14985) or (WUS_RS14985 and WUS_RS11465 and WUS_RS11470).
- L-serine + 5,6,7,8-Tetrahydrofolate <-> Glycine + Water + 5,10-Methylenetetrahydrofolate in the cytosol. Glycine Hydroxymethyltransferase, Reversible (EC 2.1.2.1), encoded by 1169259.3.889.peg.
- Acetyl-CoA + Glycine -> L-2-amino-3-oxobutanoic acid + Coenzyme A in the cytosol. glycine C-acetyltransferase irreversible, encoded by 1169259.3.2485_4.peg.
- Nicotinamide adenine dinucleotide + L-threonine -> L-2-amino-3-oxobutanoic acid + proton + Nicotinamide adenine dinucleotide - reduced in the cytosol. L-threonine dehydrogenase (EC 1.1.1.103), encoded by 1169259.3.2482.peg.
- L-threonine -> 2-Oxobutanoate + Ammonium in the cytosol. L-Threonine Deaminase (EC 4.3.1.19), encoded by 1169259.3.1627_2.peg or 1169259.3.946_3.peg.
- 3-Phospho-D-glycerate + Nicotinamide adenine dinucleotide <-> 3-phosphonatooxypyruvate(3-) + proton + Nicotinamide adenine dinucleotide - reduced in the cytosol. 3-Phospho-D-glycerateNAD+ 2-oxidoreductase (EC 1.1.1.95), encoded by WUS_RS10590.
- 3-phosphonatooxypyruvate(3-) + L-glutamate -> 2-Oxoglutarate + O-Phospho-L-serine in the cytosol. Phosphoserine Transaminase (EC 2.6.1.52), encoded by 1169259.3.1292_3.peg.
- Water + O-Phospho-L-serine -> hydrogenphosphate + L-serine in the cytosol. Phosphoserine Phosphatase (L-Serine) (EC 3.1.3.3), encoded by 1169259.3.1290_4.peg.

Genes: 1169259.3.1670_2.peg, 1169259.3.1671.peg, 1169259.3.1735.peg, WUS_RS06095, WUS_RS06100, WUS_RS11470, WUS_RS11465, WUS_RS14985, WUS_RS11460, 1169259.3.889.peg, 1169259.3.2485_4.peg, WUS_RS14845, WUS_RS07530, 1169259.3.1734.peg, 1169259.3.1732_6.peg, WUS_RS10590, 1169259.3.1292_3.peg, 1169259.3.1290_4.peg, 1169259.3.1746.peg, 1169259.3.2482.peg, 1169259.3.1627_2.peg, 1169259.3.946_3.peg, 1169259.3.1733.peg